Pathway: Tryptophan metabolism - Shinella sp. XGS7
KEGG pathway shin00380
Organism: Shinella sp. XGS7 (Prokaryotes > Bacteria > Alphaproteobacteria > Shinella)
Genes are placed on KEGG's reference pathway by orthology. The organism may not use every step.
Only part of this genome's gene assignments is listed here.
Class: Metabolism > Amino acid metabolism

[Reactions]
- L-Tryptophan => L-Formylkynurenine. L-Tryptophan + Oxygen <=> L-Formylkynurenine (R00678, EC 1.13.11.11). Catalysed by tryptophan 2,3-dioxygenase: kynA (LHJ69_19175).
- L-Formylkynurenine => L-Kynurenine. L-Formylkynurenine + H2O <=> Formate + L-Kynurenine (R01959, EC 3.5.1.9). Catalysed by arylformamidase: kynB (LHJ69_19165).
- 3-Hydroxy-L-kynurenine => 3-Hydroxyanthranilate. 3-Hydroxy-L-kynurenine + H2O <=> 3-Hydroxyanthranilate + L-Alanine (R02668, EC 3.7.1.3). Catalysed by kynureninase: kynU (LHJ69_19170).
- 3-Hydroxyanthranilate => Cinnavalininate. 2 3-Hydroxyanthranilate + 4 Oxygen <=> Cinnavalininate + 2 Superoxide + 2 Hydrogen peroxide + 2 H+ (R02670, EC 1.11.1.21). Catalysed by catalase-peroxidase: katG (LHJ69_04790).
- (Indol-3-yl)acetamide => Indole-3-acetate. (Indol-3-yl)acetamide + H2O <=> Indole-3-acetate + Ammonia (R03096, EC 3.5.1.-). Catalysed by indoleacetamide hydrolase: iaaH (LHJ69_02135).
- L-Formylkynurenine => Formylanthranilate. L-Formylkynurenine + H2O <=> Formylanthranilate + L-Alanine (R03936, EC 3.7.1.3). Catalysed by kynureninase: kynU.
- Formylanthranilate => Anthranilate. Formylanthranilate + H2O <=> Formate + Anthranilate (R00988, EC 3.5.1.9). Catalysed by arylformamidase: kynB.
- L-Kynurenine => Anthranilate. L-Kynurenine + H2O <=> Anthranilate + L-Alanine (R00987, EC 3.7.1.3). Catalysed by kynureninase: kynU.
- 2-Oxoadipate => Glutaryl-CoA. 2-Oxoadipate + CoA + NAD+ <=> Glutaryl-CoA + CO2 + NADH + H+ (R01933, EC 1.2.1.-). Catalysed by dihydrolipoyl dehydrogenase: lpdA (LHJ69_10860), lpdA (LHJ69_20625); 2-oxoglutarate dehydrogenase E2 component (dihydrolipoamide succinyltransferase): odhB (LHJ69_20630).
- Acetoacetyl-CoA => Acetyl-CoA. 2 Acetyl-CoA <=> CoA + Acetoacetyl-CoA (R00238, EC 2.3.1.9). Catalysed by acetyl-CoA C-acetyltransferase: LHJ69_08800.
- 5-Hydroxy-N-formylkynurenine => 5-Hydroxykynurenine. 5-Hydroxy-N-formylkynurenine + H2O <=> 5-Hydroxykynurenine + Formate (R04911, EC 3.5.1.9). Catalysed by arylformamidase: kynB.
